Threonine and Lysine Metabolism in Parabacteroides distasonis ATCC 8503
Subsystem of Parabacteroides distasonis ATCC 8503 (cgj-tang/MAMBO_MCMC_run), a genome-scale metabolic model of Parabacteroides distasonis ATCC 8503. It holds 10 reactions and 10 genes.
The model file names no subsystems; reactions are grouped by the subsystem or pathway that their identifiers have in BiGG, VMH, KEGG or MetaCyc, so a group may be only a fragment of its pathway.

reaction | equation | compartment | EC | gene rule | PMID
L-2-amino-3-oxobutanoate decarboxylation (spontaneous) | L-2-amino-3-oxobutanoic acid + proton => ammonioacetone + carbon dioxide | cytosol | 1.1.1.381 | - | -
diaminopimelate epimerase | LL-2,6-Diaminoheptanedioate <=> meso-2,6-Diaminoheptanedioate | cytosol | 5.1.1.7 | 435591.18.peg.323 | -
diaminopimelate decarboxylase | meso-2,6-Diaminoheptanedioate + proton => carbon dioxide + L-lysinium(1+) | cytosol | 4.1.1.20 | 435591.18.peg.2052 | -
Lysine 2,3-aminomutase (EC 5.4.3.2) | L-lysinium(1+) <=> (3S)-3,6-Diaminohexanoate | cytosol | 5.4.3.2 | 435591.18.peg.608 | -
homoserine dehydrogenase (NADPH) | L-homoserine + Nicotinamide adenine dinucleotide phosphate <=> L-Aspartate 4-semialdehyde + proton + Nicotinamide adenine dinucleotide phosphate - reduced | cytosol | 1.1.1.3 | 435591.18.peg.257 | -
aspartate-semialdehyde dehydrogenase | L-Aspartate 4-semialdehyde + Nicotinamide adenine dinucleotide phosphate + hydrogenphosphate <=> 4-Phospho-L-aspartate + proton + Nicotinamide adenine dinucleotide phosphate - reduced | cytosol | 1.2.1.11 | 435591.18.peg.3323 | -
dihydrodipicolinate synthase | L-Aspartate 4-semialdehyde + pyruvate => 2,3-Dihydrodipicolinate + 2 Water + proton | cytosol | 4.3.3.7 | 435591.18.peg.806 | -
dihydrodipicolinate reductase (NADPH) | 2,3-Dihydrodipicolinate + proton + Nicotinamide adenine dinucleotide phosphate - reduced => Nicotinamide adenine dinucleotide phosphate + 2,3,4,5-Tetrahydrodipicolinate | cytosol | 1.3.1.26 | 435591.18.peg.2883 | -
homoserine kinase | ATP + L-homoserine => ADP + proton + O-phosphonato-L-homoserine(2-) | cytosol | 2.7.1.39 | 435591.18.peg.256 or 435591.18.peg.719 | -
threonine synthase | Water + O-phosphonato-L-homoserine(2-) => hydrogenphosphate + L-threonine | cytosol | 4.2.3.1 | 435591.18.peg.255 | -